Sulfur metabolism in Odoribacter splanchnicus
Subsystem of Odoribacter_splanchnicus_1651_6_DSM_20712 (TobyL98/RP2_gutFBA), a genome-scale metabolic model of Odoribacter splanchnicus. It holds 3 reactions and 4 genes.

1. Sulfate adenyltransferase (SADT2), EC 2.7.7.4
   H2O + ATP + GTP + sulfate -> phosphate + Diphosphate + GDP + 5'-adenylyl sulfate(2-)  (cytosol)
   Genes: 709991.5.peg.573 and 709991.5.peg.574

2. AMP,sulfite:thioredoxin-disulfide oxidoreductase(adenosine-5'-phosphosulfate-forming) (PAAMOR)
   H2O + (2R,3S,4R,5R)-5-(6-amino-9H-purin-9-yl)-4-hydroxy-2-({[(sulfonatooxy)phosphinato]oxy}methyl)oxolan-3-yl phosphate + Reduced thioredoxin -> 2 H+ + phosphate + AMP + Oxidized thioredoxin + Sulfite  (cytosol)
   Genes: 709991.5.peg.1280 and 709991.5.peg.1280

3. Thioredoxin reductase (EC 1.8.1.9) (TRDRr)
   H+ + NADPH + Oxidized thioredoxin <-> NADP+ + Reduced thioredoxin  (cytosol)
   Genes: 709991.5.peg.399

Genes: 709991.5.peg.1280, 709991.5.peg.573, 709991.5.peg.574, 709991.5.peg.399